# Base excision repair - Dehalococcoides mccartyi CG4
KEGG pathway dmy03410
Organism: Dehalococcoides mccartyi CG4 (Prokaryotes > Bacteria > Chloroflexota > Dehalococcoides)
Projected from a reference pathway through KEGG orthologs, so not all of it need apply to this organism.
Class: Genetic Information Processing > Replication and repair

## Genes
* X793_04400: endonuclease III [K10773; EC 3.2.2.-, 4.2.99.18]
* X793_06365: formamidopyrimidine-DNA glycosylase [K10563; EC 3.2.2.23, 4.2.99.18]
* X793_01865: uracil-DNA glycosylase [K21929; EC 3.2.2.27]
* X793_01645: hypothetical protein [K01151; EC 3.1.21.2]
* X793_06375: DNA-directed DNA polymerase I [K02335; EC 2.7.7.7]
* X793_04550: recombination protein RecJ [K07462; EC 3.1.-.-]
* X793_02650: DNA ligase [K01972; EC 6.5.1.2]
